Pathway: Nitrogen metabolism - Mycobacterium tuberculosis KZN 4207
KEGG pathway mtk00910
Organism: Mycobacterium tuberculosis KZN 4207 (Prokaryotes > Bacteria > Actinomycetota > Mycobacterium)
The steps and any description are KEGG's general ones. This genome's genes are matched to them by orthology.
Class: Metabolism > Energy metabolism

Dissimilatory nitrate reduction, nitrate => ammonia (module M00530, complete in this genome)
(1) Nitrate => Nitrite. Nitrite + Acceptor + H2O <=> Nitrate + Reduced acceptor (R00798, EC 1.7.99.-). Catalysed by nitrate reductase / nitrite oxidoreductase, alpha subunit: TBSG_02271, TBSG_02834; nitrate reductase / nitrite oxidoreductase, beta subunit: TBSG_02833; nitrate reductase gamma subunit: TBSG_02831. Alternatively: Nitrate + Hydroquinone <=> Nitrite + Quinone + H2O (R09497, EC 1.7.5.1). Catalysed by nitrate reductase / nitrite oxidoreductase, alpha subunit: TBSG_02271, TBSG_02834; nitrate reductase / nitrite oxidoreductase, beta subunit: TBSG_02833; nitrate reductase gamma subunit: TBSG_02831.
(2) Nitrite => Ammonia. Ammonia + 3 NAD+ + 2 H2O <=> Nitrite + 3 NADH + 3 H+ (R00787, EC 1.7.1.15). Catalysed by nitrite reductase (NADH) large subunit: TBSG_00257; nitrite reductase (NADH) small subunit: TBSG_00258.

Further reactions
- Ammonia => L-Glutamine. ATP + L-Glutamate + Ammonia <=> ADP + Orthophosphate + L-Glutamine (R00253, EC 6.3.1.2). Catalysed by glutamine synthetase: TBSG_01119, TBSG_01769, TBSG_01771, TBSG_02127.
- L-Glutamate <=> Ammonia. L-Glutamate + NAD+ + H2O <=> 2-Oxoglutarate + Ammonia + NADH + H+ (R00243, EC 1.4.1.2). Catalysed by glutamate dehydrogenase: TBSG_01507.
- L-Glutamate <=> Ammonia. L-Glutamate + NADP+ + H2O <=> 2-Oxoglutarate + Ammonia + NADPH + H+ (R00248, EC 1.4.1.13). Catalysed by glutamate synthase (NADPH) large chain: TBSG_03932; glutamate synthase (NADPH) small chain: TBSG_03931.
- L-Glutamine => L-Glutamate. 2 L-Glutamate + NADP+ <=> L-Glutamine + 2-Oxoglutarate + NADPH + H+ (R00114, EC 1.4.1.13). Catalysed by glutamate synthase (NADPH) large chain: TBSG_03932; glutamate synthase (NADPH) small chain: TBSG_03931.
- CO2 => HCO3-. HCO3- + H+ <=> CO2 + H2O (R10092, EC 4.2.1.1). Catalysed by carbonic anhydrase: TBSG_02711, TBSG_03344, TBSG_03654.
- 2-Nitropropane => Nitrite. Ethylnitronate + Oxygen + Reduced FMN <=> Acetaldehyde + Nitrite + FMN + H2O (R00025, EC 1.13.12.16). Catalysed by nitronate monooxygenase: TBSG_00021, TBSG_01202.

Other genes on the map
- TBSG_00267: membrane nitrite extrusion protein narK3 [K02575]
- TBSG_00273: membrane nitrite extrusion protein narU [K02575]
- TBSG_01660: nitrite extrusion protein 1 narK1 [K02575]
- TBSG_02270: nitrate/nitrite transporter narK2 [K02575]

Modules complete in this genome
- Dissimilatory nitrate reduction, nitrate => ammonia (M00530)
